DL (cumbof/muODE): 1,3-propanediol biosynthesis (engineered)
Organism: an organism or community that the file does not name
63 reactions and 8 genes.

reaction | equation | compartment | EC | gene rule | PMID
ATP:D-fructose 6-phosphotransferase | ATP + D-Fructose => H+ + ADP + D-fructose-6-phosphate | cytosol | 2.7.1.1, 2.7.1.2 | CP102280_1_790 | -
ATP:D-fructose-6-phosphate 1-phosphotransferase | ATP + D-fructose-6-phosphate => H+ + ADP + D-fructose-1,6-bisphosphate | cytosol | 2.7.1.11 | CP102280_1_240 or CP102280_1_75 | -
D-fructose-1,6-bisphosphate D-glyceraldehyde-3-phosphate-lyase (glycerone-phosphate-forming) | D-fructose-1,6-bisphosphate <=> Glycerone-phosphate + Glyceraldehyde3-phosphate | cytosol | 4.1.2.13 | CP102280_1_2053 or CP102280_1_2339 | -
sn-Glycerol-3-phosphate:NAD+ 2-oxidoreductase | H+ + NADH + Glycerone-phosphate => NAD + Glycerol-3-phosphate | cytosol | 1.1.1.94 | CP102280_1_1217 | -
Sedoheptulose 1,7-bisphosphate D-glyceraldehyde-3-phosphate-lyase | Sedoheptulose 1,7-bisphosphate <=> Glycerone-phosphate + D-Erythrose4-phosphate | cytosol | 4.1.2.13 | CP102280_1_2053 or CP102280_1_2339 | -
D-Fructose 1-phosphate D-glyceraldehyde-3-phosphate-lyase | D-fructose-1-phosphate <=> Glycerone-phosphate + D-Glyceraldehyde | cytosol | 4.1.2.13 | CP102280_1_2053 or CP102280_1_2339 | -
beta-D-fructose-1,6-bisphosphate D-glyceraldehyde-3-phosphate-lyase (glycerone-phosphate-forming) | 1,6-di-O-phosphonato-beta-D-fructofuranose <=> Glycerone-phosphate + Glyceraldehyde3-phosphate | cytosol | 4.1.2.13 | CP102280_1_2053 or CP102280_1_2339 | -
CTP:D-fructose-6-phosphate 1-phosphotransferase | CTP + D-fructose-6-phosphate => H+ + CDP + D-fructose-1,6-bisphosphate | cytosol | 2.7.1.11 | CP102280_1_240 or CP102280_1_75 | -
UTP:D-fructose-6-phosphate 1-phosphotransferase | UTP + D-fructose-6-phosphate => H+ + UDP + D-fructose-1,6-bisphosphate | cytosol | 2.7.1.11 | CP102280_1_240 or CP102280_1_75 | -
ITP:D-fructose-6-phosphate 1-phosphotransferase | ITP + D-fructose-6-phosphate => H+ + IDP + D-fructose-1,6-bisphosphate | cytosol | 2.7.1.11 | CP102280_1_240 or CP102280_1_75 | -
D-glucose-6-phosphate aldose-ketose-isomerase | D-glucose-6-phosphate <=> D-fructose-6-phosphate | cytosol | 5.3.1.9 | CP102280_1_2440 | -
beta-D-Glucose 6-phosphate ketol-isomerase | beta-D-Glucose 6-phosphate <=> D-fructose-6-phosphate | cytosol | 5.3.1.9 | CP102280_1_2440 | -
ITP:D-fructose 6-phosphotransferase | ITP + D-Fructose => H+ + IDP + D-fructose-6-phosphate | cytosol | 2.7.1.1, 2.7.1.2 | CP102280_1_790 | -
dATP:D-fructose 6-phosphotransferase | D-Fructose + dATP => H+ + D-fructose-6-phosphate + dADP | cytosol | 2.7.1.1, 2.7.1.2 | CP102280_1_790 | -
ATP:D-mannose 6-phosphotransferase | ATP + D-Mannose => H+ + ADP + D-mannose-6-phosphate | cytosol | 2.7.1.1, 2.7.1.2 | CP102280_1_790 | -
ITP:D-mannose 6-phosphotransferase | ITP + D-Mannose => H+ + IDP + D-mannose-6-phosphate | cytosol | 2.7.1.1, 2.7.1.2 | CP102280_1_790 | -
dATP:D-mannose 6-phosphotransferase | dATP + D-Mannose => H+ + dADP + D-mannose-6-phosphate | cytosol | 2.7.1.1, 2.7.1.2 | CP102280_1_790 | -
ATP:beta-D-glucose 6-phosphotransferase | beta-D-Glucose + ATP => H+ + ADP + beta-D-Glucose 6-phosphate | cytosol | 2.7.1.1, 2.7.1.2 | CP102280_1_790 | -
alpha-D-Glucose 6-phosphate ketol-isomerase | D-glucose-6-phosphate <=> beta-D-Glucose 6-phosphate | cytosol | 5.3.1.9 | CP102280_1_2440 | -
ATP:Sedoheptulose 7-phosphate 1-phosphotransferase | ATP + Sedoheptulose7-phosphate => H+ + ADP + Sedoheptulose 1,7-bisphosphate | cytosol | 2.7.1.11 | CP102280_1_240 or CP102280_1_75 | -
CTP:Sedoheptulose 7-phosphate 1-phosphotransferase | CTP + Sedoheptulose7-phosphate => H+ + CDP + Sedoheptulose 1,7-bisphosphate | cytosol | 2.7.1.11 | CP102280_1_240 or CP102280_1_75 | -
UTP:Sedoheptulose 7-phosphate 1-phosphotransferase | UTP + Sedoheptulose7-phosphate => H+ + UDP + Sedoheptulose 1,7-bisphosphate | cytosol | 2.7.1.11 | CP102280_1_240 or CP102280_1_75 | -
ITP:Sedoheptulose 7-phosphate 1-phosphotransferase | ITP + Sedoheptulose7-phosphate => H+ + IDP + Sedoheptulose 1,7-bisphosphate | cytosol | 2.7.1.11 | CP102280_1_240 or CP102280_1_75 | -
ATP:D-glucosamine 6-phosphotransferase | ATP + GLUM => H+ + ADP + D-Glucosamine phosphate | cytosol | 2.7.1.1, 2.7.1.2 | CP102280_1_790 | -
ITP:D-glucosamine 6-phosphotransferase | ITP + GLUM => H+ + IDP + D-Glucosamine phosphate | cytosol | 2.7.1.1, 2.7.1.2 | CP102280_1_790 | -
dATP:D-glucosamine 6-phosphotransferase | dATP + GLUM => H+ + D-Glucosamine phosphate + dADP | cytosol | 2.7.1.1, 2.7.1.2 | CP102280_1_790 | -
ATP:D-hexose 6-phosphotransferase | ATP + D-Hexose => ADP + D-Hexose 6-phosphate | cytosol | 2.7.1.1, 2.7.1.2 | CP102280_1_790 | -
ITP:D-hexose 6-phosphotransferase | ITP + D-Hexose => IDP + D-Hexose 6-phosphate | cytosol | 2.7.1.1, 2.7.1.2 | CP102280_1_790 | -
dATP:D-hexose 6-phosphotransferase | dATP + D-Hexose => dADP + D-Hexose 6-phosphate | cytosol | 2.7.1.1, 2.7.1.2 | CP102280_1_790 | -
ATP:D-hexose 6-phosphotransferase | ATP + Sorbitol => H+ + ADP + Sorbitol 6-phosphate | cytosol | 2.7.1.1, 2.7.1.2 | CP102280_1_790 | -
ITP:D-hexose 6-phosphotransferase | ITP + Sorbitol => H+ + IDP + Sorbitol 6-phosphate | cytosol | 2.7.1.1, 2.7.1.2 | CP102280_1_790 | -
dATP:D-hexose 6-phosphotransferase | dATP + Sorbitol => H+ + dADP + Sorbitol 6-phosphate | cytosol | 2.7.1.1, 2.7.1.2 | CP102280_1_790 | -
ATP:D-tagatose-6-phosphate 1-phosphotransferase | ATP + D-Tagatose 6-phosphate => H+ + ADP + D-Tagatose 1,6-biphosphate | cytosol | 2.7.1.11 | CP102280_1_240 or CP102280_1_75 | -
CTP:D-Tagatose 6-phosphate 1-phosphotransferase | CTP + D-Tagatose 6-phosphate => H+ + CDP + D-Tagatose 1,6-biphosphate | cytosol | 2.7.1.11 | CP102280_1_240 or CP102280_1_75 | -
UTP:D-Tagatose 6-phosphate 1-phosphotransferase | UTP + D-Tagatose 6-phosphate => H+ + UDP + D-Tagatose 1,6-biphosphate | cytosol | 2.7.1.11 | CP102280_1_240 or CP102280_1_75 | -
ITP:D-Tagatose 6-phosphate 1-phosphotransferase | ITP + D-Tagatose 6-phosphate => H+ + IDP + D-Tagatose 1,6-biphosphate | cytosol | 2.7.1.11 | CP102280_1_240 or CP102280_1_75 | -
D-glucose transport in via proton symport | D-Glucose [extracellular space] + H+ [extracellular space] => H+ [cytosol] + D-Glucose [cytosol] | several | - | CP102280_1_1931 | -
ATP:D-glucose 6-phosphotransferase | D-Glucose + ATP => H+ + ADP + D-glucose-6-phosphate | cytosol | 2.7.1.1, 2.7.1.2 | CP102280_1_790 | -
ITP:D-glucose 6-phosphotransferase | D-Glucose + ITP => H+ + D-glucose-6-phosphate + IDP | cytosol | 2.7.1.1, 2.7.1.2 | CP102280_1_790 | -
dATP:D-glucose 6-phosphotransferase | D-Glucose + dATP => H+ + D-glucose-6-phosphate + dADP | cytosol | 2.7.1.1, 2.7.1.2 | CP102280_1_790 | -
ITP:D-glucose 6-phosphotransferase | ITP + ALPHA-D-GLUCOSE => H+ + IDP + 6-O-phosphonato-alpha-D-glucopyranose | cytosol | 2.7.1.1, 2.7.1.2 | CP102280_1_790 | -
alpha-D-Glucose 6-phosphate ketol-isomerase | 6-O-phosphonato-alpha-D-glucopyranose <=> 6-O-phosphonato-beta-D-fructofuranose | cytosol | 5.3.1.9 | CP102280_1_2440 | -
CTP:D-fructose-6-phosphate 1-phosphotransferase | CTP + 6-O-phosphonato-beta-D-fructofuranose => H+ + CDP + 1,6-di-O-phosphonato-beta-D-fructofuranose | cytosol | 2.7.1.11 | CP102280_1_240 or CP102280_1_75 | -
UTP:D-fructose-6-phosphate 1-phosphotransferase | UTP + 6-O-phosphonato-beta-D-fructofuranose => H+ + UDP + 1,6-di-O-phosphonato-beta-D-fructofuranose | cytosol | 2.7.1.11 | CP102280_1_240 or CP102280_1_75 | -
ITP:D-fructose-6-phosphate 1-phosphotransferase | ITP + 6-O-phosphonato-beta-D-fructofuranose => H+ + IDP + 1,6-di-O-phosphonato-beta-D-fructofuranose | cytosol | 2.7.1.11 | CP102280_1_240 or CP102280_1_75 | -
ATP:D-fructose-6-phosphate 1-phosphotransferase | ATP + 6-O-phosphonato-beta-D-fructofuranose => H+ + ADP + 1,6-di-O-phosphonato-beta-D-fructofuranose | cytosol | 2.7.1.11 | CP102280_1_240 or CP102280_1_75 | -
ITP:D-glucose 6-phosphotransferase | beta-D-Glucose + ITP => H+ + IDP + beta-D-Glucose 6-phosphate | cytosol | 2.7.1.1, 2.7.1.2 | CP102280_1_790 | -
ATP:D-fructose 6-phosphotransferase | ATP + D-Fructose => H+ + ADP + 6-O-phosphonato-beta-D-fructofuranose | cytosol | 2.7.1.1, 2.7.1.2 | CP102280_1_790 | -
ITP:D-fructose 6-phosphotransferase | ITP + D-Fructose => H+ + IDP + 6-O-phosphonato-beta-D-fructofuranose | cytosol | 2.7.1.1, 2.7.1.2 | CP102280_1_790 | -
dATP:D-glucose 6-phosphotransferase | dATP + ALPHA-D-GLUCOSE => H+ + dADP + 6-O-phosphonato-alpha-D-glucopyranose | cytosol | 2.7.1.1, 2.7.1.2 | CP102280_1_790 | -
dATP:D-glucose 6-phosphotransferase | beta-D-Glucose + dATP => H+ + dADP + beta-D-Glucose 6-phosphate | cytosol | 2.7.1.1, 2.7.1.2 | CP102280_1_790 | -
dATP:D-fructose 6-phosphotransferase | D-Fructose + dATP => H+ + dADP + 6-O-phosphonato-beta-D-fructofuranose | cytosol | 2.7.1.1, 2.7.1.2 | CP102280_1_790 | -
ATP:D-mannose 6-phosphotransferase | ATP + ALPHA-D-MANNOSE => H+ + ADP + D-mannose-6-phosphate | cytosol | 2.7.1.1, 2.7.1.2 | CP102280_1_790 | -
ATP:D-mannose 6-phosphotransferase | ATP + beta-D-Mannose => H+ + ADP + D-mannose-6-phosphate | cytosol | 2.7.1.1, 2.7.1.2 | CP102280_1_790 | -
ITP:D-mannose 6-phosphotransferase | ITP + ALPHA-D-MANNOSE => H+ + IDP + D-mannose-6-phosphate | cytosol | 2.7.1.1, 2.7.1.2 | CP102280_1_790 | -
ITP:D-mannose 6-phosphotransferase | ITP + beta-D-Mannose => H+ + IDP + D-mannose-6-phosphate | cytosol | 2.7.1.1, 2.7.1.2 | CP102280_1_790 | -
dATP:D-mannose 6-phosphotransferase | dATP + ALPHA-D-MANNOSE => H+ + dADP + D-mannose-6-phosphate | cytosol | 2.7.1.1, 2.7.1.2 | CP102280_1_790 | -
dATP:D-mannose 6-phosphotransferase | dATP + beta-D-Mannose => H+ + dADP + D-mannose-6-phosphate | cytosol | 2.7.1.1, 2.7.1.2 | CP102280_1_790 | -
ATP:alpha-D-glucose 6-phosphotransferase | ATP + ALPHA-D-GLUCOSE => H+ + ADP + 6-O-phosphonato-alpha-D-glucopyranose | cytosol | 2.7.1.1, 2.7.1.2 | CP102280_1_790 | -
ATP:D-glucosamine 6-phosphotransferase | ATP + beta-D-Glucosamine => H+ + ADP + D-Glucosamine phosphate | cytosol | 2.7.1.1, 2.7.1.2 | CP102280_1_790 | -
ITP:D-glucosamine 6-phosphotransferase | ITP + beta-D-Glucosamine => H+ + IDP + D-Glucosamine phosphate | cytosol | 2.7.1.1, 2.7.1.2 | CP102280_1_790 | -
dATP:D-glucosamine 6-phosphotransferase | dATP + beta-D-Glucosamine => H+ + D-Glucosamine phosphate + dADP | cytosol | 2.7.1.1, 2.7.1.2 | CP102280_1_790 | -
ATP:D-fructose 6-phosphotransferase | ATP + FRUCTOSE => H+ + ADP + 6-O-phosphonato-beta-D-fructofuranose | cytosol | 2.7.1.1, 2.7.1.2 | CP102280_1_790 | -

Genes: CP102280_1_790, CP102280_1_240, CP102280_1_75, CP102280_1_2440, CP102280_1_1217, CP102280_1_2053, CP102280_1_2339, CP102280_1_1931